Aflatoxin biosynthesis in Staphylococcus lugdunensis (strain HKU09-01)
Subsystem of Path2Models BMID000000141211, a genome-scale metabolic model of Staphylococcus lugdunensis (strain HKU09-01). It holds 1 reaction and 6 genes.
The model assigns no subsystems; reactions are grouped by the KEGG pathway of their KEGG reaction, so a group may be only a fragment of its pathway. Arrows are two-way because the pipeline did not curate directions.

reaction | equation | compartment | EC | gene rule | PMID
MNXR358_i: Acetyl-CoA:carbon-dioxide ligase (ADP-forming) | H(+) + malonyl-CoA(5-) + ADP + phosphate ⇌ acetyl-CoA(4-) + ATP + bicarbonate | intracellular | 6.4.1.2 | SLGD_01229 or SLGD_01230 or SLGD_01312 or SLGD_01313 or SLGD_01387 or SLGD_01388 | -

Genes: SLGD_01229, SLGD_01230, SLGD_01312, SLGD_01313, SLGD_01387, SLGD_01388